33036.3 (emmamglass/ProbioticsAndWomensHealth): genome-scale metabolic model of Anaerococcus tetradius
File 33036.3.sbml in the GitHub repository emmamglass/ProbioticsAndWomensHealth.

The model has 857 reactions, 944 metabolites and 567 genes. Metabolites by compartment: cytosol 895, extracellular 49.
The model file names no subsystems; reactions are grouped by the subsystem or pathway that their identifiers have in BiGG, VMH, KEGG or MetaCyc, so a group may be only a fragment of its pathway.

Subsystems (reactions, genes):
- Reactions with no subsystem: 100, 76
- Pyrimidine metabolism: 60, 45
- Purine metabolism: 60, 68
- Exchange and demand reactions: 50, 0
- Transport: 43, 0
- Glycolysis / Gluconeogenesis: 23, 25
- Arginine and proline metabolism: 19, 18
- Starch and sucrose metabolism: 15, 18
- Pentose phosphate pathway: 15, 15
- Nicotinate and nicotinamide metabolism: 14, 17
- Cysteine and methionine metabolism: 13, 23
- Amino sugar and nucleotide sugar metabolism: 13, 12
- Glycine, serine and threonine metabolism: 13, 11
- Alanine, aspartate and glutamate metabolism: 12, 17
- Pantothenate and CoA biosynthesis: 12, 12
- Ubiquinone and other terpenoid-quinone biosynthesis: 12, 12
- Galactose metabolism: 12, 12
- One carbon pool by folate: 12, 7
- Terpenoid backbone biosynthesis: 11, 11
- Drug metabolism - other enzymes: 11, 11
- Porphyrin and chlorophyll metabolism: 11, 18
- Fructose and mannose metabolism: 11, 15
- Biosynthesis of unsaturated fatty acids: 11, 2
- Glycerophospholipid metabolism: 10, 13
- Tryptophan metabolism: 10, 7
- Fatty acid biosynthesis: 10, 3
- Valine, leucine and isoleucine degradation: 9, 5
- Riboflavin metabolism: 9, 13
- Lysine biosynthesis: 9, 11
- Phenylalanine metabolism: 9, 17
- Valine, leucine and isoleucine biosynthesis: 9, 4
- Fatty acid elongation: 8, 4
- Peptidoglycan biosynthesis: 8, 9
- Thiamine metabolism: 7, 7
- Phenylalanine, tyrosine and tryptophan biosynthesis: 7, 7
- Pyruvate metabolism: 7, 12
- Methane metabolism: 7, 7
- Chloroalkane and chloroalkene degradation: 7, 5
- Pentose and glucuronate interconversions: 6, 6
- Selenocompound metabolism: 6, 17
- Glyoxylate and dicarboxylate metabolism: 6, 9
- beta-Alanine metabolism: 6, 5
- Inositol phosphate metabolism: 6, 10
- Citrate cycle (TCA cycle): 6, 5
- Vitamin B6 metabolism: 6, 3
- Folate biosynthesis: 6, 7
- Glycerolipid metabolism: 5, 10
- Benzoate degradation: 5, 4
- Fatty Acid Degradation: 5, 9
- Propanoate metabolism: 5, 9
- Nitrogen metabolism: 5, 8
- Chlorocyclohexane and chlorobenzene degradation: 5, 2
- D-Glutamine and D-glutamate metabolism: 4, 5
- Glutathione metabolism: 4, 4
- Biosynthesis of ansamycins: 4, 3
- Butanoate metabolism: 4, 4
- Limonene and pinene degradation: 4, 4
- Histidine metabolism: 3, 4
- Biotin metabolism: 3, 3
- Aminobenzoate degradation: 3, 4
- D-Alanine metabolism: 3, 5
- Arachidonic acid metabolism: 2, 1
- Taurine and hypotaurine metabolism: 2, 4
- Carbon fixation in photosynthetic organisms: 2, 2
- Sulfur metabolism: 2, 3
- Streptomycin biosynthesis: 2, 5
- Ascorbate and aldarate metabolism: 2, 3
- Cyanoamino acid metabolism: 2, 1
- Phenylpropanoid biosynthesis: 2, 2
- Naphthalene degradation: 2, 1
- Tyrosine metabolism: 2, 1
- Lipopolysaccharide biosynthesis: 2, 2
- molybdenum cofactor biosynthesis: 2, 4
- Aminoacyl-tRNA biosynthesis: 2, 3
- capsaicin biosynthesis: 2, 0
- fatty acid beta-oxidation II (peroxisome): 1, 3
- glycerol degradation V: 1, 6
- trehalose degradation I (low osmolarity): 1, 1
- Sphingolipid metabolism: 1, 2
- Steroid hormone biosynthesis: 1, 2
- Polyketide sugar unit biosynthesis: 1, 1
- Flavone and flavonol biosynthesis: 1, 1
- Glycosphingolipid biosynthesis - ganglio series: 1, 1
- N-Glycan biosynthesis: 1, 1
- S-methyl-5'-thioadenosine degradation III: 1, 2
- Geraniol degradation: 1, 1
- unsaturated, even numbered fatty acid beta-oxidation: 1, 1
- acetyl-CoA fermentation to butanoate II: 1, 1
- Butirosin and neomycin biosynthesis: 1, 2
- Biosynthesis of siderophore group nonribosomal peptides: 1, 1
- Styrene degradation: 1, 2
- cyanate degradation: 1, 1
- citrate lyase activation: 1, 1
- superpathway of seleno-compound metabolism: 1, 1
- Caprolactam degradation: 1, 1
- L-lysine biosynthesis I: 1, 0
- indole-3-acetate degradation: 1, 0
- fatty acid biosynthesis (plant mitochondria): 1, 0
- nitrate reduction V (assimilatory): 1, 0
- oleoresin monoterpene volatiles biosynthesis: 1, 0
- iron reduction and absorption: 1, 0
- rubber biosynthesis: 1, 0
- enterobacterial common antigen biosynthesis: 1, 0
- Bisphenol degradation: 1, 0
- poly(ribitol phosphate) wall teichoic acid biosynthesis I (B. subtilis): 1, 0
- nitrite-dependent anaerobic methane oxidation: 1, 0
- Tropane, piperidine and pyridine alkaloid biosynthesis: 1, 0
- 4-aminophenol degradation: 1, 0
- nitrate reduction I (denitrification): 1, 0
- superpathway of fatty acid biosynthesis initiation (E. coli): 1, 0
- toluene degradation IV (aerobic) (via catechol): 1, 0
- Monoterpenoid biosynthesis: 1, 0
- L-lysine degradation XI (mammalian): 1, 0
- orthanilate degradation: 1, 0
- 2-amino-3-carboxymuconate semialdehyde degradation to glutaryl-CoA: 1, 0

Biomass reaction Biomass Reaction: 0.4 Protein biosynthesis + 0.15 RNA transcription + 0.05 DNA replication + 0.05 Lipid + 0.2 Cell Wall polymer + 0.2 Cofactor Pool + 20 H2O + 20 ATP => Biomass + 20 ADP + 20 Phosphate